Plasmodium knowlesi strain H_GCF_000006355.2.faa (wupeng1998/PEAR): Exchange and demand reactions
Organism: Plasmodium knowlesi strain H
6 reactions.

Boundary reactions, extracellular space, both ways: N-Acetyl-D-glucosamine 1-phosphate; Myo-Inositol; Propanoyl phosphate; Quinate.
Boundary reactions, cytosol, leaves the system: 5-Methylthio-5-deoxy-D-ribulose 1-phosphate; 4-Hydroxy-benzyl alcohol.